Path2Models BMID000000140722: One carbon pool by folate
Organism: Megasphaera elsdenii DSM 20460
20 reactions and 12 genes.
The model assigns no subsystems; reactions are grouped by the KEGG pathway of their KEGG reaction, so a group may be only a fragment of its pathway. Arrows are two-way because the pipeline did not curate directions.

1. 5,10-Methylenetetrahydrofolate:dUMP C-methyltransferase (MNXR5095_i), EC 2.1.1.45
   (6R)-5,10-methylenetetrahydrofolate + dUMP <-> dTMP + dihydrofolate(2-)  (intracellular)
   Genes: MELS_1411
   KEGG R02101

2. 5,6,7,8-tetrahydrofolate:NAD+ oxidoreductase (MNXR14705_i), EC 1.5.1.3
   H(+) + NADH(2-) + dihydrofolate(2-) <-> (6S)-5,6,7,8-tetrahydrofolate + NAD(+)  (intracellular)
   Genes: MELS_1412
   KEGG R00936

3. dihydrofolate:NAD+ oxidoreductase (MNXR14999_i), EC 1.5.1.3
   H(+) + NADH(2-) + folate <-> dihydrofolate(2-) + NAD(+)  (intracellular)
   Genes: MELS_1412
   KEGG R02235

4. 5,6,7,8-tetrahydrofolate:NADP+ oxidoreductase (MNXR1561_i), EC 1.5.1.3
   H(+) + dihydrofolate(2-) + NADPH <-> NADP(+) + (6S)-5,6,7,8-tetrahydrofolate  (intracellular)
   Genes: MELS_1412
   KEGG R00939

5. dihydrofolate:NADP+ oxidoreductase (MNXR2269_i), EC 1.5.1.3
   H(+) + NADPH + folate <-> dihydrofolate(2-) + NADP(+)  (intracellular)
   Genes: MELS_1412
   KEGG R02236

6. 5-methyltetrahydrofolate:NADP+ oxidoreductase (MNXR3645_i), EC 1.5.1.20, 1.7.99.5
   H(+) + (6R)-5,10-methylenetetrahydrofolate + NADPH <-> 5-methyltetrahydrofolate(2-) + NADP(+)  (intracellular)
   Genes: MELS_0858
   KEGG R01224

7. 5-Methyltetrahydrofolate:L-homocysteine S-methyltransferase (MNXR3495_i), EC 2.1.1.13, 2.1.1.14
   L-methionine zwitterion + (6S)-5,6,7,8-tetrahydrofolate <-> homocysteine zwitterion + 5-methyltetrahydrofolate(2-)  (intracellular)
   Genes: MELS_1849 or MELS_1389
   KEGG R00946

8. 5-methyltetrahydrofolate:NAD+ oxidoreductase (MNXR3644_i), EC 1.5.1.20
   H(+) + NADH(2-) + (6R)-5,10-methylenetetrahydrofolate <-> 5-methyltetrahydrofolate(2-) + NAD(+)  (intracellular)
   Genes: MELS_0858
   KEGG R07168

9. 5-methyltetrahydrofolate:ferredoxin oxidoreductase (MNXR8683_i), EC 1.5.7.1
   2 H(+) + 2 reduced ferredoxin + (6R)-5,10-methylenetetrahydrofolate <-> 2 oxidized ferredoxin + 5-methyltetrahydrofolate(2-)  (intracellular)
   Genes: MELS_0858
   KEGG R01217

10. 5,6,7,8-tetrahydrofolate:NAD+ oxidoreductase (MNXR14706_i), EC 1.5.1.3
   2 H(+) + 2 NADH(2-) + folate <-> (6S)-5,6,7,8-tetrahydrofolate + 2 NAD(+)  (intracellular)
   Genes: MELS_1412
   KEGG R00937

11. 5,10-methylenetetrahydrofolate:NAD+ oxidoreductase (MNXR3643_i), EC 1.5.1.15, 1.5.1.5
   (6R)-5,10-methylenetetrahydrofolate + NAD(+) <-> NADH(2-) + (6R)-5,10-methenyltetrahydrofolate  (intracellular)
   Genes: MELS_0985
   KEGG R01218

12. R04326 (MNXR15637_i), EC 2.1.2.2
   H2O + N(1)-(5-phospho-D-ribosyl)glycinamide(1-) + (6R)-5,10-methenyltetrahydrofolate <-> 2 H(+) + N(2)-formyl-N(1)-(5-phospho-D-ribosyl)glycinamide(2-) + (6S)-5,6,7,8-tetrahydrofolate  (intracellular)
   Genes: MELS_1628
   KEGG R04326

13. 10-Formyltetrahydrofolate:5'-phosphoribosylglycinamide formyltransferase (MNXR2551_i), EC 2.1.2.2
   H(+) + N(2)-formyl-N(1)-(5-phospho-D-ribosyl)glycinamide(2-) + (6S)-5,6,7,8-tetrahydrofolate <-> 10-formyltetrahydrofolate(2-) + N(1)-(5-phospho-D-ribosyl)glycinamide(1-)  (intracellular)
   Genes: MELS_1628 or MELS_1037 or MELS_1629 or MELS_1837
   KEGG R04325

14. 10-Formyltetrahydrofolate:5'-phosphoribosyl-5-amino-4-imidazolecarboxamide formyltransferase (MNXR588_i), EC 2.1.2.3
   10-formyltetrahydrofolate(2-) + 5-amino-1-(5-phospho-D-ribosyl)imidazole-4-carboxamide(2-) <-> 5-formamido-1-(5-phospho-D-ribosyl)imidazole-4-carboxamide(2-) + (6S)-5,6,7,8-tetrahydrofolate  (intracellular)
   Genes: MELS_1037 or MELS_1629 or MELS_1628 or MELS_1837
   KEGG R04560

15. 10-Formyltetrahydrofolate:L-methionyl-tRNA N-formyltransferase (MNXR55425_i), EC 2.1.2.9
   (6S)-5,6,7,8-tetrahydrofolate + N-formylmethionyl-tRNA(fMet) <-> 10-formyltetrahydrofolate(2-) + Met-tRNA(Met)  (intracellular)
   Genes: MELS_1760
   KEGG R03940

16. 5,10-Methenyltetrahydrofolate 5-hydrolase (decyclizing) (MNXR3641_i), EC 3.5.4.9, 6.3.4.3
   H2O + (6R)-5,10-methenyltetrahydrofolate <-> H(+) + 10-formyltetrahydrofolate(2-)  (intracellular)
   Genes: MELS_0985
   KEGG R01655

17. Formate:tetrahydrofolate ligase (ADP-forming) (MNXR2319_i), EC 3.5.4.9, 6.3.4.3
   ATP + formate + (6S)-5,6,7,8-tetrahydrofolate <-> 10-formyltetrahydrofolate(2-) + ADP + phosphate  (intracellular)
   Genes: MELS_1837 or MELS_1037 or MELS_1628 or MELS_1629
   KEGG R00943

18. 5,6,7,8-tetrahydrofolate:NADP+ oxidoreductase (MNXR14707_i), EC 1.5.1.3
   2 H(+) + 2 NADPH + folate <-> 2 NADP(+) + (6S)-5,6,7,8-tetrahydrofolate  (intracellular)
   Genes: MELS_1412
   KEGG R00940

19. 5,10-methylenetetrahydrofolate:NADP+ oxidoreductase (MNXR3642_i), EC 1.5.1.5
   (6R)-5,10-methylenetetrahydrofolate + NADP(+) <-> (6R)-5,10-methenyltetrahydrofolate + NADPH  (intracellular)
   Genes: MELS_0985
   KEGG R01220

20. 5-Formyltetrahydrofolate cyclo-ligase (ADP-forming) (MNXR55443_i), EC 6.3.3.2
   H(+) + ATP + 5-Formyltetrahydrofolate <-> H(+) + (6R)-5,10-methenyltetrahydrofolate + ADP + phosphate  (intracellular)
   Genes: MELS_1252
   KEGG R02301

Genes: MELS_1628, MELS_1037, MELS_1629, MELS_1837, MELS_1411, MELS_1849, MELS_1389, MELS_1412, MELS_0858, MELS_0985, MELS_1252, MELS_1760